CL_bin_2_pep (JianfengLiu1/Biohydrogen_GEMs_iMeta): Fatty acid synthesis
Organism: an organism or community that the file does not name
3 reactions and 5 genes.
The model file names no subsystems; reactions are grouped by the subsystem or pathway that their identifiers have in BiGG, VMH, KEGG or MetaCyc, so a group may be only a fragment of its pathway.

reaction | equation | compartment | EC | gene rule | PMID
B-ketoacyl synthetase (octadecanoate) | Acetyl-CoA + 23 H+ + 8 Malonyl CoA + 16 Nicotinamide adenine dinucleotide phosphate - reduced → 8 CO2 + 9 Coenzyme A + 7 H2O + 16 Nicotinamide adenine dinucleotide phosphate + Octadecanoate (n-C18:0) | cytosol | 2.3.1.41 | (CL_bin_2_GM001282 and CL_bin_2_GM001661 and CL_bin_2_GM001663 and CL_bin_2_GM001664) or (CL_bin_2_GM001661 and CL_bin_2_GM001663 and CL_bin_2_GM001664 and CL_bin_2_GM001666) | -
B-ketoacyl synthetase (n-C18:1) | Acetyl-CoA + 22 H+ + 8 Malonyl CoA + 15 Nicotinamide adenine dinucleotide phosphate - reduced → 8 CO2 + 9 Coenzyme A + 7 H2O + 15 Nicotinamide adenine dinucleotide phosphate + Octadecenoate (n-C18:1) | cytosol | - | (CL_bin_2_GM001282 and CL_bin_2_GM001661 and CL_bin_2_GM001663 and CL_bin_2_GM001664) or (CL_bin_2_GM001661 and CL_bin_2_GM001663 and CL_bin_2_GM001664 and CL_bin_2_GM001666) | -
B-ketoacyl synthetase (n-C16:1) | Acetyl-CoA + 19 H+ + 7 Malonyl CoA + 13 Nicotinamide adenine dinucleotide phosphate - reduced → 7 CO2 + 8 Coenzyme A + 6 H2O + Hexadecenoate (n-C16:1) + 13 Nicotinamide adenine dinucleotide phosphate | cytosol | - | (CL_bin_2_GM001282 and CL_bin_2_GM001661 and CL_bin_2_GM001663 and CL_bin_2_GM001664) or (CL_bin_2_GM001661 and CL_bin_2_GM001663 and CL_bin_2_GM001664 and CL_bin_2_GM001666) | -

Genes: CL_bin_2_GM001282, CL_bin_2_GM001661, CL_bin_2_GM001663, CL_bin_2_GM001664, CL_bin_2_GM001666